1352356.3 (emmamglass/PATHGENN): Thiamine metabolism
Organism: Helicobacter pylori SouthAfrica20
10 reactions and 9 genes.
The model file names no subsystems; reactions are grouped by the subsystem or pathway that their identifiers have in BiGG, VMH, KEGG or MetaCyc, so a group may be only a fragment of its pathway.
Gene identifiers with a prefix, such as hpys:HPSA20_1392, appear to be sequence matches in KEGG and can belong to other species.

1. Thiamin Hydrolase, EC 3.5.99.2
   Toxopyrimidine + 4-Methyl-5--2-hydroxyethyl-thiazole → H2O + Thiamin  (cytosol)
   Genes: hpys:HPSA20_1392

2. Thiamine Pyrophosphokinase, EC 2.7.6.2
   ATP + Thiamin ⇌ AMP + TPP + H+  (cytosol)
   Genes: hpys:HPSA20_1394

3. Thiamin Diphosphate Phosphohydrolase, EC 3.6.1.15
   TPP + H2O ⇌ Phosphate + H+ + Thiamine phosphate  (cytosol)
   Genes: far:ABE41_002295 or psuu:Psuf_007680

4. Rxnqt-4191.D, EC 3.1.3.-, 3.1.3.100, 3.1.3.2
   Thiamine phosphate + H2O → Thiamin + Phosphate + H+  (cytosol)
   Genes: far:ABE41_002295 or psuu:Psuf_007680

5. Tmp-Ppase, EC 2.5.1.3
   4-Methyl-5--2-phosphoethyl-thiazole + 4-Amino-2-methyl-5-diphosphomethylpyrimidine + H+ ⇌ PPi + Thiamine phosphate  (cytosol)
   Genes: hpys:HPSA20_0895

6. ATP:thiamin-phosphate phosphotransferase, EC 2.7.4.16
   ATP + Thiamine phosphate → ADP + TPP  (cytosol)
   Genes: vpr:Vpar_1042

7. 1-Deoxy-D-Xylulose-5-Phosphate Synthase, EC 2.2.1.7
   Pyruvate + H+ + Glyceraldehyde3-phosphate → 1-deoxy-D-xylulose5-phosphate + CO2  (cytosol)
   Genes: hpys:HPSA20_0384

8. Hydroxyethylthiazole Kinase, EC 2.7.1.50
   ATP + 4-Methyl-5--2-hydroxyethyl-thiazole ⇌ ADP + H+ + 4-Methyl-5--2-phosphoethyl-thiazole  (cytosol)
   Genes: hpys:HPSA20_0897

9. Hydroxymethylpyrimidine Kinase (Phosphorylating), EC 2.7.1.49
   ATP + Toxopyrimidine ⇌ ADP + H+ + 4-Amino-5-phosphomethyl-2-methylpyrimidine  (cytosol)
   Genes: hpys:HPSA20_0896

10. Hydroxymethylpyrimidine Phosphokinase, EC 2.7.4.7
   4-Amino-5-phosphomethyl-2-methylpyrimidine + ATP ⇌ ADP + 4-Amino-2-methyl-5-diphosphomethylpyrimidine  (cytosol)
   Genes: hpys:HPSA20_0896